774.13 (emmamglass/PATHGENN): Biotin metabolism
Organism: Bartonella bacilliformis
4 reactions and 4 genes.
The model file names no subsystems; reactions are grouped by the subsystem or pathway that their identifiers have in BiGG, VMH, KEGG or MetaCyc, so a group may be only a fragment of its pathway.
Gene identifiers with a prefix, such as sgl:SG1466, appear to be sequence matches in KEGG and can belong to other species.

reaction | equation | compartment | EC | gene rule | PMID
rxn27785_c: 7,8-Diaminononanoate:carbon-dioxide cyclo-ligase | 7-8-Diaminononanoate + ATP + CO2 -> Dethiobiotin + ADP + Phosphate + 3 H+ | cytosol | 6.3.3.3 | sgl:SG1466 | -
rxn16385_c: S-Adenosyl-L-Methionine:Malonyl-Coa O-Methyltransferase | S-Adenosyl-L-methionine + Malonyl-CoA <-> Malonyl-CoA methyl ester + S-Adenosyl-homocysteine | cytosol | 2.1.1.197 | atx:GCD22_00333 | -
rxn00792_c: Biotin:CoA ligase (AMP-forming) | BIOT + ATP -> Biotinyl-5-AMP + PPi | cytosol | 6.2.1.11, 6.3.4.10, 6.3.4.11 | bbk:BARBAKC583_0792 or dga:DEGR_01000 | -
rxn06864_c: Biotinyl-5'-AMP:apo-[carboxylase] ligase (AMP-forming) | Apo-[carboxylase] + Biotinyl-5-AMP <-> AMP + 2 H+ + Holo-[carboxylase] | cytosol | 6.3.4.10, 6.3.4.11, 6.3.4.15 | bbk:BARBAKC583_0792 or dga:DEGR_01000 | -